Nicotinate and nicotinamide metabolism in Schizosaccharomyces pombe (strain 972 / ATCC 24843)
Subsystem of Path2Models BMID000000140858, a genome-scale metabolic model of Schizosaccharomyces pombe (strain 972 / ATCC 24843). It holds 13 reactions and 10 genes.
The model assigns no subsystems; reactions are grouped by the KEGG pathway of their KEGG reaction, so a group may be only a fragment of its pathway. Arrows are two-way because the pipeline did not curate directions.

reaction | equation | compartment | EC | gene rule | PMID
MNXR3856_i: Nicotinate D-ribonucleoside:orthophosphate ribosyltransferase | H(+) + nicotinate + alpha-D-ribose 1-phosphate(2-) <-> beta-D-ribosylnicotinate + phosphate | intracellular | 2.4.2.1 | SPOM_SPAC1805.16C | -
MNXR3821_i: ATP:beta-D-ribosylnicotinate 5-phosphotransferase | H(+) + nicotinate beta-D-ribonucleotide + ADP <-> beta-D-ribosylnicotinate + ATP | intracellular | 2.7.1.173 | nrk1 | -
MNXR55749_i: Nicotinate D-ribonucleotide:diphosphate phosphoribosyltransferase | H(+) + nicotinate + 5-phosphoribosyl diphosphate <-> diphosphate(3-) + nicotinate beta-D-ribonucleotide | intracellular | 2.4.2.11 | npt1 | -
MNXR3836_i: ATP:nicotinamide-nucleotide adenylyltransferase | H(+) + nicotinate beta-D-ribonucleotide + ATP <-> diphosphate(3-) + deamido-NAD(2-) | intracellular | 2.7.7.1, 2.7.7.18 | SPOM_SPAC806.06C | -
MNXR33034_i: Deamido-NAD+:L-glutamine amido-ligase (AMP-forming) | H2O + ATP + deamido-NAD(2-) + L-glutamine zwitterion <-> H(+) + diphosphate(3-) + AMP + NAD(+) + L-glutamate | intracellular | 6.3.1.5, 6.3.5.1 | qns1 | -
MNXR3827_i: ATP:nicotinamide-nucleotide adenylyltransferase | H(+) + ATP + beta-nicotinamide D-ribonucleotide <-> diphosphate(3-) + NAD(+) | intracellular | 2.7.7.1, 2.7.7.18 | SPOM_SPAC806.06C | -
MNXR3759_i: ATP:NAD+ 2'-phosphotransferase | H(+) + NADP(+) + ADP <-> ATP + NAD(+) | intracellular | 2.7.1.23 | SPOM_SPCC24B10.02C | -
MNXR3760_i: NAD nucleosidase, mitochondrial | H2O + NAD(+) <-> H(+) + nicotinamide + ADP-D-ribose | intracellular | 3.2.2.5, 3.2.2.6, 3.5.1.- | hst4 or sir2 or hst2 | -
MNXR56074_i: N-ribosylnicotinamide ribohydrolase | H(+) + nicotinamide + beta-D-ribose <-> beta-nicotinamide D-riboside + H2O | intracellular | 3.2.2.1, 3.2.2.3 | urh1 | -
MNXR4644_i: ATP:N-ribosylnicotinamide 5'-phosphotransferase | H(+) + beta-nicotinamide D-ribonucleotide + ADP <-> beta-nicotinamide D-riboside + ATP | intracellular | 2.7.1.22 | nrk1 | -
MNXR4360_i: N-Ribosylnicotinamide:orthophosphate ribosyltransferase | H(+) + nicotinamide + alpha-D-ribose 1-phosphate(2-) <-> beta-nicotinamide D-riboside + phosphate | intracellular | 2.4.2.1 | SPOM_SPAC1805.16C | -
MNXR3769_i: deamido-NAD+:ammonia ligase (AMP-forming) | H(+) + diphosphate(3-) + AMP + NAD(+) <-> NH4(+) + ATP + deamido-NAD(2-) | intracellular | 6.3.1.5, 6.3.5.1 | qns1 | -
MNXR3771_i: NADPH:NAD+ oxidoreductase | NADPH + NAD(+) <-> NADH(2-) + NADP(+) | intracellular | 1.6.1.1, 1.6.1.2 | SPOM_SPCC24B10.02C | -

Genes: nrk1, SPOM_SPAC1805.16C, SPOM_SPAC806.06C, qns1, npt1, urh1, SPOM_SPCC24B10.02C, hst4, sir2, hst2